Pathway: Pantothenate and CoA biosynthesis - Enterococcus faecalis V583
KEGG pathway efa00770
Organism: Enterococcus faecalis V583 (Prokaryotes > Bacteria > Bacilli > Enterococcus)
The steps and any description are KEGG's general ones. This genome's genes are matched to them by orthology.
Class: Metabolism > Metabolism of cofactors and vitamins

## Pantothenate biosynthesis, valine/L-aspartate => pantothenate (module M00119, complete in this genome)
1) L-Valine <=> 3-Methyl-2-oxobutanoic acid. L-Valine + 2-Oxoglutarate <=> 3-Methyl-2-oxobutanoic acid + L-Glutamate (R01214, EC 2.6.1.42). Catalysed by branched-chain amino acid aminotransferase: ilvE (EF1793).
2) 3-Methyl-2-oxobutanoic acid => 2-Dehydropantoate. 5,10-Methylenetetrahydrofolate + 3-Methyl-2-oxobutanoic acid + H2O <=> Tetrahydrofolate + 2-Dehydropantoate (R01226, EC 2.1.2.11). Catalysed by 3-methyl-2-oxobutanoate hydroxymethyltransferase: panB (EF1860).
3) 2-Dehydropantoate <=> (R)-Pantoate. (R)-Pantoate + NADP+ <=> 2-Dehydropantoate + NADPH + H+ (R02472, EC 1.1.1.169). Catalysed by 2-dehydropantoate 2-reductase: EF0517, EF1655, EF2445.
4) New starting compound: L-Aspartate => beta-Alanine. L-Aspartate <=> beta-Alanine + CO2 (R00489, EC 4.1.1.11). Catalysed by aspartate 1-decarboxylase: panD (EF1858).
5) (R)-Pantoate + beta-Alanine => Pantothenate. ATP + (R)-Pantoate + beta-Alanine <=> AMP + Diphosphate + Pantothenate (R02473, EC 6.3.2.1). Catalysed by pantoate--beta-alanine ligase: panC (EF1859).

## Coenzyme A biosynthesis, pantothenate => CoA (module M00120, complete in this genome)
1) Pantothenate => D-4'-Phosphopantothenate. ATP + Pantothenate <=> ADP + D-4'-Phosphopantothenate (R03018, EC 2.7.1.33). Catalysed by type I pantothenate kinase: EF0168.
2) D-4'-Phosphopantothenate => (R)-4'-Phosphopantothenoyl-L-cysteine. CTP + D-4'-Phosphopantothenate + L-Cysteine <=> CMP + Diphosphate + (R)-4'-Phosphopantothenoyl-L-cysteine (R04231, EC 6.3.2.5). Catalysed by phosphopantothenate---cysteine ligase (CTP): EF2655.
3) (R)-4'-Phosphopantothenoyl-L-cysteine => Pantetheine 4'-phosphate. (R)-4'-Phosphopantothenoyl-L-cysteine <=> Pantetheine 4'-phosphate + CO2 (R03269, EC 4.1.1.36). Catalysed by phosphopantothenoylcysteine decarboxylase: EF2656.
4) Pantetheine 4'-phosphate <=> Dephospho-CoA. ATP + Pantetheine 4'-phosphate <=> Diphosphate + Dephospho-CoA (R03035, EC 2.7.7.3). Catalysed by pantetheine-phosphate adenylyltransferase: coaD (EF2451).
5) Dephospho-CoA => CoA. ATP + Dephospho-CoA <=> ADP + CoA (R00130, EC 2.7.1.24). Catalysed by dephospho-CoA kinase: EF0880.

## Further reactions
- 3-Aminopropanal => beta-Alanine. 3-Aminopropanal + NAD+ + H2O <=> beta-Alanine + NADH + H+ (R00904, EC 1.2.1.3). Catalysed by aldehyde dehydrogenase (NAD+): EF0253.
- CoA + Apo-[acyl-carrier protein] => Acyl-carrier protein + Adenosine 3',5'-bisphosphate. CoA + Apo-[acyl-carrier protein] <=> Adenosine 3',5'-bisphosphate + Acyl-carrier protein (R01625, EC 2.7.8.7). Catalysed by holo-[acyl-carrier protein] synthase: acpS (EF0848).
- Pyruvate => (S)-2-Acetolactate. (S)-2-Acetolactate + CO2 <=> 2 Pyruvate (R00226, EC 2.2.1.6). Catalysed by acetolactate synthase I/II/III large subunit: EF1213.
- 5,6-Dihydrouracil => 3-Ureidopropionate. 5,6-Dihydrouracil + H2O <=> 3-Ureidopropionate (R02269, EC 3.5.2.2). Catalysed by dihydropyrimidinase: EF2580.
- Pantetheine => Pantetheine 4'-phosphate. ATP + Pantetheine <=> ADP + Pantetheine 4'-phosphate (R02971, EC 2.7.1.33). Catalysed by type I pantothenate kinase: EF0168.
- N-((R)-Pantothenoyl)-L-cysteine => (R)-4'-Phosphopantothenoyl-L-cysteine. ATP + N-((R)-Pantothenoyl)-L-cysteine <=> ADP + (R)-4'-Phosphopantothenoyl-L-cysteine (R04391, EC 2.7.1.33). Catalysed by type I pantothenate kinase: EF0168.

## Modules complete in this genome
- Pantothenate biosynthesis, valine/L-aspartate => pantothenate (M00119)
- Coenzyme A biosynthesis, pantothenate => CoA (M00120)
